De Novo Triacylglycerol Biosynthesis TG(i-21:0/i-15:0/20:0) (SMP0041326, PW042230)

Organism: Homo sapiens
Category: Metabolic

Description
A triglyceride (TG, triacylglycerol, TAG, or triacylglyceride) is an ester derived from glycerol and three fatty acids. Triglycerides are the main constituents of body fat in humans and other animals, as well as vegetable fat. They are also present in the blood to enable the bidirectional transference of adipose fat and blood glucose from the liver, and are a major component of human skin oils. (Wikipedia) De novo biosynthesis of triglycerides is also known as the phosphatidic acid pathway, and it is mainly associated with the liver and adipose tissue. All membrane-localized enzymes are coloured dark green in the image. First, dihydroxyacetone phosphate (or glycerone phosphate) from glycolysis is used by the cytosolic enzyme glycerol-3-phosphate dehydrogenase [NAD(+)] to synthesize sn-glycerol 3-phosphate. Second, the mitochondrial outer membrane enzyme glycerol-3-phosphate acyltransferase esterifies an acyl-group to the sn-1 position of sn-glycerol 3-phosphate to form 1-acyl-sn-glycerol 3-phosphate (lysophosphatidic acid or LPA). The next three steps are localized to the endoplasmic reticulum membrane. The enzyme 1-acyl-sn-glycerol-3-phosphate acyltransferase converts LPA into phosphatidic acid (1,2-diacyl-sn-glycerol 3-phosphate) by esterifying an acyl-group to the sn-2 position of the glycerol backbone. Next, magnesium-dependent phosphatidate phosphatase catalyzes the conversion of phosphatidic acid into diacylglycerol. Last, the enzyme diacylglycerol O-acyltransferase synthesizes triacylglycerol from diacylglycerol and a fatty acyl-CoA.

Reactions
1. NADH + Dihydroxyacetone phosphate + Hydrogen Ion => NAD + Glycerol 3-phosphate; enzyme: Glycerol-3-phosphate dehydrogenase [NAD(+)], cytoplasmic (GPD1)
2. Isoheneicosanoyl-CoA + Glycerol 3-phosphate => Coenzyme A + LPA(i-21:0/0:0); enzyme: Glycerol-3-phosphate acyltransferase 1, mitochondrial (GPAM)
3. Isopentadecanoyl-CoA + LPA(i-21:0/0:0) => Coenzyme A + PA(i-21:0/i-15:0); enzyme: 1-acyl-sn-glycerol-3-phosphate acyltransferase alpha (AGPAT1)
4. PA(i-21:0/i-15:0) + Water => DG(i-21:0/i-15:0/0:0) + Phosphate; enzyme: Phosphatidate phosphatase LPIN1 (LPIN1)
5. Eicosanoyl-CoA + DG(i-21:0/i-15:0/0:0) => Coenzyme A + TG(i-21:0/i-15:0/20:0); enzyme: Diacylglycerol O-acyltransferase 1 (DGAT1)

Linked pathways
Glycolysis via Dihydroxyacetone phosphate

Proteins
Glycerol-3-phosphate acyltransferase 1, mitochondrial (GPAM, Q9HCL2); Glycerol-3-phosphate dehydrogenase [NAD(+)], cytoplasmic (GPD1, P21695); 1-acyl-sn-glycerol-3-phosphate acyltransferase alpha (AGPAT1, Q99943); Diacylglycerol O-acyltransferase 1 (DGAT1, O75907); Phosphatidate phosphatase LPIN1 (LPIN1, Q14693)

Metabolites
Coenzyme A; DG(i-21:0/i-15:0/0:0); Dihydroxyacetone phosphate; Eicosanoyl-CoA; Glycerol 3-phosphate; Hydrogen Ion; Isoheneicosanoyl-CoA; Isopentadecanoyl-CoA; LPA(i-21:0/0:0); NAD; NADH; PA(i-21:0/i-15:0); Phosphate; TG(i-21:0/i-15:0/20:0); Water

References
PMID 18238778, PMID 21873652, PMID 16214399, PMID 8944226, PMID 24549054, PMID 7772607, PMID 14702039, PMID 17974005